Genome-scale model of Yarrowia lipolytica W29 (Ampholyt/ppa-yli-comparison): Dicarboxylic acid biosynthesis (C16DCA)
Organism: Yarrowia lipolytica
3 reactions and 7 genes.

1. Aldehyde dehydrogenase (hydroxy-hexadecanoate) (R2261)
   H2O_H2O + NAD_C21H27N7O14P2 + omega-oxo-hexadecanoate -> H+_p+1 + NADH_C21H29N7O14P2 + Hexadecanedioate  (cytosol)
   Genes: COBRAProtein948 and COBRAProtein949 and COBRAProtein947 and COBRAProtein950

2. Hexadecanoate hydroxylase (R2262)
   H+_p+1 + NADPH_C21H30N7O17P3 + oxygen_O2 + palmitate_C16H32O2 -> H2O_H2O + NADP(+)_C21H28N7O17P3 + omega-hydroxy-hexadecanoate  (cytosol)
   Genes: COBRAProtein945 and COBRAProtein263

3. Fatty alcohol oxidase (hexadecanoate) (R2263)
   oxygen_O2 + omega-hydroxy-hexadecanoate -> hydrogen peroxide_H2O2 + omega-oxo-hexadecanoate  (cytosol)
   Genes: COBRAProtein946